Diaphorobacter-nitroreducens (paromita98/RECONSTRUCTION-OF-GENOME-SCALE-METABOLIC-MODEL): glycogen degradation II
Organism: Diaphorobacter nitroreducens
8 reactions.

- D-Glucose + ATP => H+ + ADP + D-glucose-6-phosphate in the cytosol. ATP:D-glucose 6-phosphotransferase (EC 2.7.1.1, 2.7.1.2), no gene assigned.
- Glucose-1-phosphate <=> D-glucose-6-phosphate in the cytosol. alpha-D-Glucose 1-phosphate 1,6-phosphomutase (EC 5.4.2.2, 2.7.5.1), no gene assigned.
- Ribose 1-phosphate <=> ribose-5-phosphate in the cytosol. D-Ribose 1,5-phosphomutase (EC 5.4.2.2, 2.7.5.1), no gene assigned.
- ATP + beta-D-Glucose => H+ + ADP + beta-D-Glucose 6-phosphate in the cytosol. ATP:beta-D-glucose 6-phosphotransferase (EC 2.7.1.1, 2.7.1.2), no gene assigned.
- Glucose-1-phosphate <=> beta-D-Glucose 6-phosphate in the cytosol. alpha-D-glucose 1,6-phosphomutase (EC 5.4.2.2, 2.7.5.1), no gene assigned.
- alpha-D-Hexose 1-phosphate <=> alpha-D-Hexose 6-phosphate in the cytosol. alpha-D-Hexose 1-phosphate 1,6-phosphomutase (EC 5.4.2.2, 2.7.5.1), no gene assigned.
- Ribose 1-phosphate <=> alpha-D-Ribose 5-phosphate in the cytosol. D-Ribose 1,5-phosphomutase (EC 5.4.2.2, 2.7.5.1), no gene assigned.
- ATP + ALPHA-D-GLUCOSE => H+ + ADP + 6-O-phosphonato-alpha-D-glucopyranose in the cytosol. ATP:alpha-D-glucose 6-phosphotransferase (EC 2.7.1.1, 2.7.1.2), no gene assigned.